One subsystem of 1302.83 (emmamglass/PATHGENN), a genome-scale metabolic model of Streptococcus gordonii: 8 reactions and 7 genes.
The model file names no subsystems; reactions are grouped by the subsystem or pathway that their identifiers have in BiGG, VMH, KEGG or MetaCyc, so a group may be only a fragment of its pathway.
The model names genes by KEGG entries, such as vei:Veis_0353. These are probably homologs, not this organism's own genes.

1. Indole Acetamide Hydrolase, EC 3.5.1.4
   Indole-3-acetamide + H2O => Indoleacetate + NH3  (cytosol)
   Genes: vei:Veis_0353 or fbt:D770_25305 or lagg:B0E33_10030

2. Acetyl-CoA:aralkylamine N-acetyltransferase, EC 2.3.1.87
   Acetyl-CoA + Serotonin => N-Acetylserotonin + CoA + H+  (cytosol)
   Genes: bgj:AWC36_13950 or sff:FOB90_08355

3. 2-Aminomuconate Aminohydrolase, EC 3.5.99.5
   o-Aminomuconate + H2O => 4-Oxalocrotonate + NH3  (cytosol)
   Genes: colw:A3Q33_02675

4. Aryl-formylamine amidohydrolase, EC 3.5.1.9
   5-Hydroxy-N-formylkynurenine + H2O <=> 5-Hydroxykynurenine + Formate + H+  (cytosol)
   Genes: smu:SMU_1172c

5. Arylformamidase, EC 3.5.1.9
   N-Formylkynurenine + H2O <=> L-Kynurenine + Formate + H+  (cytosol)
   Genes: smu:SMU_1172c

6. N-Formylanthranilate amidohydrolase, EC 3.5.1.9
   Formylanthranilate + H2O <=> Formate + H+ + Anthranilate  (cytosol)
   Genes: smu:SMU_1172c

7. L-Kynurenine hydrolase, EC 3.7.1.3
   L-Kynurenine + H2O => L-Alanine + H+ + Anthranilate  (cytosol)

8. L-tryptophan:oxygen 2,3-oxidoreductase (decyclizing), EC 1.13.11.11, 1.13.11.52
   O2 + L-Tryptophan => N-Formylkynurenine  (cytosol)

Subsystem: Tryptophan metabolism